A KEGG organism pathway
Organism: Streptococcus suis TL13 (serotype 16) (Prokaryotes > Bacteria > Bacilli > Streptococcus)
Projected from a reference pathway through KEGG orthologs, so not all of it need apply to this organism.

Reactions
  Carbamoyl phosphate => Carbamate. ATP + Carbamate <=> ADP + Carbamoyl phosphate (R01395, EC 2.7.2.2). Catalysed by carbamate kinase: arcC (TL13_1160).
  Ammonia => L-Glutamine. ATP + L-Glutamate + Ammonia <=> ADP + Orthophosphate + L-Glutamine (R00253, EC 6.3.1.2). Catalysed by glutamine synthetase: glnA (TL13_0205).
  L-Glutamate <=> Ammonia. L-Glutamate + NADP+ + H2O <=> 2-Oxoglutarate + Ammonia + NADPH + H+ (R00248, EC 1.4.1.4). Catalysed by glutamate dehydrogenase (NADP+): gdh (TL13_0277).
  CO2 => HCO3-. HCO3- + H+ <=> CO2 + H2O (R10092, EC 4.2.1.1). Catalysed by carbonic anhydrase: TL13_1834.

Compounds on the reference map, across all species
Oxygen; CO2; Ammonia; L-Glutamate; Formate; L-Glutamine; Nitrite; Carbamoyl phosphate; Hydroxylamine; Nitrate; HCO3-; Formamide; Nitric oxide; Nitrogen; Nitrile; Nitrous oxide; Cyanate; Carbamate; Hydrazine; Nitroalkane

Name of this pathway: Nitrogen metabolism - Streptococcus suis TL13 (serotype 16)
KEGG pathway ssut00910
Class: Metabolism > Energy metabolism

The biological process of the nitrogen cycle is a complex interplay among different microorganisms catalyzing different reactions, where nitrogen is found in various oxidation states ranging from +5 in nitrate to -3 in ammonia. The core nitrogen cycle involves four reduction pathways and two oxidation pathways. Nitrogen fixation is the process of reducing atmospheric molecular nitrogen to ammonia, a biologically useful reduced form incorporated into amino acids and other vital compounds. The ability of fixing atmospheric nitrogen by the nitrogenase enzyme complex is present in restricted prokaryotes (diazotrophs). The other reduction pathways are assimilatory nitrate reduction and dissimilatory nitrate reduction both for conversion to ammonia, and denitrification. Denitrification is a respiration in which nitrate or nitrite is reduced as a terminal electron acceptor under low oxygen or anoxic conditions, producing gaseous nitrogen compounds (N2, NO and N2O) to the atmosphere. The two oxidation pathways are nitrification and anaerobic ammonium oxidation (anammox). Nitrification is the oxidation of ammonia (NH3) with oxygen into nitrite followed by the oxidation of nitrite into nitrate. The first step is performed by ammonia-oxidizing microorganisms (e.g., Nitrosomonas and Nitrosococcus) and the second step by nitrite-oxidizing microorganisms (e.g., Nitrobacter). Anammox is a biochemical process of oxidizing ammonium (NH4+) into dinitrogen gas (N2) using nitrite as an electron acceptor. It occurs in the anammoxosome, a membrane bound compartment inside the cytoplasm, of anammox bacteria (e.g., Planctomycetes).

Related pathways
  Arginine biosynthesis; Alanine, aspartate and glutamate metabolism; Cyanoamino acid metabolism; Glyoxylate and dicarboxylate metabolism; Methane metabolism; Other carbon fixation pathways
